Alternate Carbon and Nitrogen source, Nucleotide Metabolism in an organism or community that the file does not name
Subsystem of 793_or_mb1_mdr_rdr_dp_mb2_lib_bz_fix (JorgeAEP/JorgeEspejel_MasterThesis), a genome-scale metabolic model of an organism or community that the file does not name. It holds 6 reactions and 5 genes.
The model file names no subsystems; reactions are grouped by the subsystem or pathway that their identifiers have in BiGG, VMH, KEGG or MetaCyc, so a group may be only a fragment of its pathway.

1. Beta ureidopropionase
   3-Ureidoisobutyrate + H2O + 2 H+ => L-3-Amino-isobutanoate + CO2 + Ammonium  (cytosol)
   Genes: COIDJP_01893

2. Urate oxidase, EC 1.7.3.3
   H2O + O2 + Urate => 5-Hydroxyisourate + Hydrogen peroxide + H+  (cytosol)
   Genes: COIDJP_02473

3. Hydroxyisourate hydrolase, EC 3.5.2.17
   5-Hydroxyisourate + H2O <=> 5-Hydroxy-2-oxo-4-ureido-2,5-dihydro-1H-imidazole-5-carboxylate  (cytosol)
   Genes: COIDJP_00735

4. 5-Hydroxy-2-oxo-4-ureido-2,5-dihydro-1H-imidazole-5-carboxylate decarboxylase, spontaneous
   5-Hydroxy-2-oxo-4-ureido-2,5-dihydro-1H-imidazole-5-carboxylate + H+ => Allantoin + CO2  (cytosol)
   Genes: COIDJP_00733

5. Allantoin racemase
   Allantoin (alltn__R_c) <=> Allantoin (alltn_c)  (cytosol)
   Genes: COIDJP_00795

6. 2 oxo 4 hydroxy 4 carboxy 5 ureidoimidazoline decarboxylase  alltn R producing
   5-Hydroxy-2-oxo-4-ureido-2,5-dihydro-1H-imidazole-5-carboxylate + H+ => Allantoin + CO2  (cytosol)
   Genes: none (spontaneous)

Genes: COIDJP_00733, COIDJP_00795, COIDJP_01893, COIDJP_00735, COIDJP_02473